Carotenoid biosynthesis in Bacteroidales bacterium UBA1180
Subsystem of 1950381.0 (lanl/friendlyNets), a genome-scale metabolic model of Bacteroidales bacterium UBA1180. It holds 3 reactions and 1 gene.
The model file names no subsystems; reactions are grouped by the subsystem or pathway that their identifiers have in BiGG, VMH, KEGG or MetaCyc, so a group may be only a fragment of its pathway.

1. Geranylgeranyl-diphosphate:geranylgeranyl-diphosphate geranylgeranyltransferase, EC 2.5.1.32, 2.5.1.99
   2 Geranylgeranyl diphosphate => PPi + H+ + Prephytoene diphosphate  (cytosol)
   Genes: MDA3821749.1

2. prephytoene diphosphate:geranylgeranyl-diphosphate geranylgeranyltransferase, EC 2.5.1.32
   Prephytoene diphosphate => 15-cis-Phytoene + PPi + H+  (cytosol)
   Genes: MDA3821749.1

3. prephytoene diphosphate:geranylgeranyl-diphosphate geranylgeranyltransferase, EC 2.5.1.32
   Prephytoene diphosphate => Phytoene + PPi + H+  (cytosol)
   Genes: MDA3821749.1